EMBL GEMs Lactobacillus sanfranciscensis TMW 1 1304: genome-scale metabolic model of Lactobacillus sanfranciscensis TMW 1 1304
Built automatically with CarveMe from the RefSeq genome (Machado et al. 2018, PMID 30192979).

The model has 870 reactions, 683 metabolites and 269 genes. Metabolites by compartment: cytosol 480, extracellular space 120, periplasm 83.
The model file names no subsystems; reactions are grouped by the subsystem or pathway that their identifiers have in BiGG, VMH, KEGG or MetaCyc, so a group may be only a fragment of its pathway.

Subsystems (reactions, genes):
- Exchange and demand reactions: 120, 0
- Cell Envelope Biosynthesis: 103, 23
- Nucleotide Salvage Pathway: 69, 30
- Transport: 69, 31
- Cofactor and Prosthetic Group Biosynthesis: 51, 27
- Transport, Inner Membrane: 50, 16
- Glycerophospholipid metabolism: 43, 5
- Alternate Carbon Metabolism: 41, 20
- Transport, extracellular: 33, 17
- Transport, Outer Membrane Porin: 23, 0
- Purine and Pyrimidine Biosynthesis: 20, 12
- Membrane Lipid Metabolism: 18, 5
- Glycolysis / Gluconeogenesis: 14, 14
- Inorganic Ion Transport and Metabolism: 13, 7
- Folate Metabolism: 13, 6
- Nucleotides and nucleic acids: 10, 3
- Threonine and Lysine Metabolism: 10, 8
- Reactions with no subsystem: 10, 5
- Arginine and proline metabolism: 9, 5
- Methionine Metabolism: 9, 4
- Oxidative Phosphorylation: 9, 7
- Pentose phosphate pathway: 9, 6
- Pyruvate metabolism: 7, 7
- Amino acids and related molecules: 7, 4
- Sterol Biosynthesis: 6, 3
- Butanoate metabolism: 5, 2
- Anaplerotic Reactions: 5, 4
- PHAs Metabolism: 4, 0
- Cysteine Metabolism: 4, 4
- Carbohydrates and related molecules: 4, 4
- Tyrosine, Tryptophan, and Phenylalanine Metabolism: 4, 2
- Citric Acid Cycle: 4, 6
- Transport, Outer Membrane: 3, 0
- Nucleotide Metabolism: 3, 3
- Alanine and Aspartate Metabolism: 3, 2
- Methylglyoxal Metabolism: 3, 2
- Amino Acid Metabolism: 3, 0
- Purine metabolism: 3, 1
- Pyrimidine metabolism: 3, 2
- Glycine and Serine Metabolism: 3, 2
- Lipids: 2, 0
- Nucleotides: 2, 1
- ATP-driven transport: 2, 4
- Secondary transporters: 2, 0
- Membrane bioenergetics: 2, 3
- Folate biosynthesis: 2, 0
- Polyprenyl Metabolism: 2, 1
- Fatty Acid Metabolism: 2, 0
- Energy Metabolism: 2, 0
- Glyoxylate and dicarboxylate metabolism: 2, 1
- Starch and sucrose metabolism: 2, 2
- Biomass and maintenance functions: 2, 3
- Glycine, serine, alanine, and threonine metabolism: 2, 1
- Aromatic Compounds Degradation, B Ketoadipate pathway: 1, 0
- Benzoate degradation: 1, 1
- 3PG transport: 1, 0
- Aminosugars metabolism: 1, 0
- Sulfur metabolism: 1, 0
- ARG transport: 1, 2
- Glycine, serine and threonine metabolism: 1, 0
- Other Amino Acid Metabolism: 1, 1
- Fatty acid activation: 1, 0
- Glutamate metabolism: 1, 1
- Glyoxylate Metabolism: 1, 1
- Calvin cycle/Pentose phosphate pathway: 1, 0
- Glutathione metabolism: 1, 1
- Wood Ljungadhl Pathway: 1, 0
- Nicotinate and nicotinamide metabolism: 1, 2
- Vitamins and Cofactor Biosynthesis: 1, 1
- Histidine metabolism: 1, 2
- Pyridoxine Metabolism: 1, 0
- Pentose and glucuronate interconversions: 1, 0
- Fructose and mannose metabolism: 1, 1
- Cofactor Metabolism: 1, 0
- SUC transport: 1, 0
- Thiamine metabolism: 1, 0
- Tryptophan metabolism: 1, 2

Biomass reaction Biomass reaction: 0.000215957 10-Formyltetrahydrofolate + 0.497466 L-Alanine + 0.000215957 S-Adenosyl-L-methionine + 0.286451 L-Arginine + 0.233442 L-Asparagine + 0.233442 L-Aspartate + 52.4155 ATP + 0.00504062 Calcium + 0.00504062 Chloride + 0.000557809 Coenzyme A + 9.68419e-05 Co2+ + 0.129292 CTP + 0.000686609 Cu2+ + 0.0886878 L-Cysteine + 0.0253397 DATP + 0.0261638 DCTP + 0.0261638 DGTP + 0.0253397 DTTP + 0.000215957 Flavin adenine dinucleotide oxidized + 0.00650293 Fe2+ + 0.00756142 Fe3+ + 0.254849 L-Glutamine + 0.254849 L-Glutamate + 0.59329 Glycine + 0.208303 GTP + 47.0666 H2O + 0.0917461 L-Histidine + 0.281354 L-Isoleucine + 0.189029 Potassium + 0.436303 L-Leucine + 0.332324 L-Lysine + 0.148832 L-Methionine + 0.00840103 Magnesium + 0.000215957 5,10-Methylenetetrahydrofolate + 0.000669178 Mn2+ + 9.68419e-05 Menaquinol 8 + 0.00177318 Nicotinamide adenine dinucleotide + 0.000432883 Nicotinamide adenine dinucleotide phosphate + 0.179414 L-Phenylalanine + 0.214074 L-Proline + 0.000215957 Pyridoxal 5'-phosphate + 0.000215957 Riboflavin + 0.208977 L-Serine + 0.004201 Sulfate + 0.000215957 5,6,7,8-Tetrahydrofolate + 0.000215957 Thiamine diphosphate + 0.245675 L-Threonine + 0.0550478 L-Tryptophan + 0.133541 L-Tyrosine + 0.0968419 Undecaprenyl-diphospho-N-acetylmuramoyl-(N-acetylglucosamine)-L-ala-D-glu-meso-2,6-diaminopimeloyl-D-ala-D-ala + 0.139553 UTP + 0.409798 L-Valine + 0.000330231 Zinc => 52.2462 ADP + 52.2462 H+ + 52.242 Phosphate + 0.749462 Diphosphate